metacyc:1-butanol autotrophic biosynthesis (engineered) in Escherichia coli K-12
Subsystem of Escherichia coli str. K-12 substr. MG1655 merged with RP_model_1_1 (brsynth/rptools), a genome-scale metabolic model of Escherichia coli K-12. It holds 5 reactions and 10 genes.
The model file names no subsystems; reactions are grouped by the subsystem or pathway that their identifiers have in BiGG, VMH, KEGG or MetaCyc, so a group may be only a fragment of its pathway.

- 3-phospho-D-glycerate <-> 2-phospho-D-glycerate in the cytoplasm. R435A649E (EC 5.4.2.11, 5.4.2.12), encoded by GPMA_ECOLI or GPMB_ECOLI or GPMI_ECOLI. Rhea 15901, 15902; KEGG R01518; MetaNetX MNXR102547.
- 2-phospho-D-glycerate <-> H2O + phosphoenolpyruvate in the cytoplasm. RD3DAA704 (EC 4.2.1.11), encoded by ENO_ECOLI. Rhea 10164, 10165; KEGG R00658; MetaNetX MNXR97932.
- H(+) + ADP + phosphoenolpyruvate -> pyruvate + ATP in the cytoplasm. RC978DBA (EC 2.7.1.40), encoded by KPYK1_ECOLI or KPYK2_ECOLI. Rhea 18157, 18158; KEGG R00200; MetaNetX MNXR103371.
- CoA + pyruvate + NAD(+) -> NADH + CO2 + acetyl-CoA in the cytoplasm. RE3ABD960 (EC 1.2.1.51, 1.2.4.1, 1.8.1.4, 2.3.1.12), encoded by DLDH_ECOLI and ODP1_ECOLI and ODP2_ECOLI. Rhea 28042, 28043; KEGG R00209; MetaNetX MNXR102425.
- 3-phospho-D-glycerate + ATP <-> 3-phospho-D-glyceroyl phosphate + ADP in the cytoplasm. RFDE90BF1 (EC 2.7.2.3), encoded by PGK_ECOLI. Rhea 14801, 14802; KEGG R01512; MetaNetX MNXR102538.